Pentose and glucuronate interconversions - Psychrobacter sp. KFRI-CH2-11
KEGG pathway psyk00040
Organism: Psychrobacter sp. KFRI-CH2-11 (Prokaryotes > Bacteria > other Gammaproteobacteria > Psychrobacter)
Genes are placed on KEGG's reference pathway by orthology. The organism may not use every step.
Class: Metabolism > Carbohydrate metabolism

[Reactions]
* UDP-glucose <=> UDP-glucuronate. UDP-glucose + H2O + 2 NAD+ <=> UDP-glucuronate + 2 NADH + 2 H+ (R00286, EC 1.1.1.22). Catalysed by UDPglucose 6-dehydrogenase: AADH33_12275, AADH33_12295.
* D-Glucose 1-phosphate => UDP-glucose. UTP + D-Glucose 1-phosphate <=> Diphosphate + UDP-glucose (R00289, EC 2.7.7.9). Catalysed by UTP--glucose-1-phosphate uridylyltransferase: AADH33_12285.
* D-Ribulose 5-phosphate <=> D-Xylulose 5-phosphate (R01529, EC 5.1.3.1). Catalysed by ribulose-phosphate 3-epimerase: rpe (AADH33_02595).
